SRR9221926.asm1 (Gibbons-Lab/2021_microbiome_course_data): Pantothenate and CoA biosynthesis
Organism: an organism or community that the file does not name
4 reactions and 3 genes.
The model file names no subsystems; reactions are grouped by the subsystem or pathway that their identifiers have in BiGG, VMH, KEGG or MetaCyc, so a group may be only a fragment of its pathway.

- 2-Dehydropantoate <-> 3-Methyl-2-oxobutanoate + Formaldehyde in the cytosol. 2-dehydropantoate formaldehyde-lyase (3-methyl-2-oxobutanoate-forming) (EC 2.1.2.11, 4.1.2.12), encoded by k141_1021_3.
- Beta-Alanine + ATP + (R)-Pantoate -> AMP + H+ + (R)-Pantothenate + Diphosphate in the cytosol. Pantoate---beta-alanine ligase (EC 6.3.2.1), encoded by k141_1021_4.
- H2O + Holo[acp] -> Apo[acp] + 2 H+ + Pantetheine 4'-phosphate in the cytosol. ACPPD, no gene assigned.
- Apo[acp] + CoA -> Holo[acp] + Adenosine 3',5'-bisphosphate in the cytosol. HACPS, encoded by k141_623_428.

Genes: k141_1021_3, k141_623_428, k141_1021_4